Organism: Methyloversatilis universalis Fam500
Category: Metabolite Pathway / Metabolic
Propagated by homology from SMP0000940

Description:
The sulfur metabolism pathway starts in three possible ways. The first is the uptake of sulfate through an active transport reaction via a sulfate transport system containing an ATP-binding protein which hydrolyses ATP. Sulfate is converted by the sulfate adenylyltransferase enzymatic complex to adenosine phosphosulfate through the addition of adenine from a molecule of ATP, along with one phosphate group. Adenosine phosphosulfate is further converted to phoaphoadenosine phosphosulfate through an ATP hydrolysis and dehydrogenation reaction by the adenylyl-sulfate kinase. Phoaphoadenosine phosphosulfate is finally dehydrogenated and converted to sulfite by phosphoadenosine phosphosulfate reductase. This reaction requires magnesium, and adenosine 3',5'-diphosphate is the bi-product. A thioredoxin is also oxidized. Sulfite can also be produced from the dehydrogenation of cyanide along with the conversion of thiosulfate to thiocyanate by the thiosulfate sulfurtransferase enzymatic complex. Sulfite next undergoes a series of reactions that lead to the production of pyruvic acid, which is a precursor for pathways such as gluconeogenesis. The first reaction in this series is the conversion of sulfite to hydrogen sulfide through hygrogenation and the deoxygenation of sulfite to form a water molecule. The reaction is catalyzed by the sulfite reductase [NADPH] flavoprotein alpha and beta components. Siroheme, 4Fe-4S, flavin mononucleotide, and FAD function as cofactors or prosthetic groups. Hydrogen sulfide next undergoes dehydrogenation in a reversible reaction to form L-Cysteine and acetic acid, via the cysteine synthase complex and the coenzyme pyridoxal 5'-phosphate. L-Cysteine is dehydrogenated and converted to 2-aminoacrylic acid (a bronsted acid) and hydrogen sulfide(which may be reused) by a larger enzymatic complex composed of cysteine synthase A/B, protein malY, cystathionine-β-lyase, and tryptophanase, along with the coenzyme pyridoxal 5'-phosphate. 2-aminoacrylic acid isomerizes to 2-iminopropanoate, which along with a water molecule and a hydrogen ion is lastly converted to pyruvic acid and ammonium in a spontaneous fashion. The second possible initial starting point for sulfur metabolism is the import of taurine(an alternate sulfur source) into the cytoplasm via the taurine ABC transporter complex. Taurine, oxoglutaric acid, and oxygen are converted to sulfite by the alpha-ketoglutarate-dependent taurine dioxygenase. Carbon dioxide, succinic acid, and aminoacetaldehyde are bi-products of this reaction. Sulfite next enters pyruvic acid synthesis as already described. The third variant of sulfur metabolism starts with the import of an alkyl sulfate, in this case 1-butanesulfonate, into the cytoplasm via an aliphatic sulfonate ABC transporter complex which hydrolyses ATP. 1-butanesulfonate is dehydrogenated and along with oxygen is converted to sulfite and betaine aldehyde by the FMNH2-dependent alkanesulfonate monooxygenase enzyme. Water and flavin mononucleotide(which is used in a subsequent reaction as a prosthetic group) are also produced. Sulfite is next converted to pyruvic acid by the process already described.

Pathway: Sulfur Metabolism (Butanesulfonate) (SMP0444236)